Biosynthesis of cofactors - Enterobacter lignolyticus SCF1 (part 2 of 2)
KEGG pathway esc01240
Organism: Enterobacter lignolyticus SCF1 (Prokaryotes > Bacteria > Enterobacteria > Pluralibacter)
The steps and any description are KEGG's general ones. This genome's genes are matched to them by orthology.

Pyridoxal phosphate biosynthesis, erythrose-4P => pyridoxal-P (module M00124, complete in this genome)
(2) 4-Phospho-D-erythronate <=> 2-Oxo-3-hydroxy-4-phosphobutanoate. 4-Phospho-D-erythronate + NAD+ <=> 2-Oxo-3-hydroxy-4-phosphobutanoate + NADH + H+ (R04210, EC 1.1.1.290). Catalysed by erythronate-4-phosphate dehydrogenase: Entcl_1405.
(3) 2-Oxo-3-hydroxy-4-phosphobutanoate <=> O-Phospho-4-hydroxy-L-threonine. O-Phospho-4-hydroxy-L-threonine + 2-Oxoglutarate <=> 2-Oxo-3-hydroxy-4-phosphobutanoate + L-Glutamate (R05085, EC 2.6.1.52). Catalysed by phosphoserine aminotransferase: Entcl_2877.
(4) O-Phospho-4-hydroxy-L-threonine => 2-Amino-3-oxo-4-phosphonooxybutyrate. O-Phospho-4-hydroxy-L-threonine + NAD+ <=> 2-Amino-3-oxo-4-phosphonooxybutyrate + NADH + H+ (R05681, EC 1.1.1.262). Catalysed by 4-hydroxythreonine-4-phosphate dehydrogenase: Entcl_3671.
(5) 2-Amino-3-oxo-4-phosphonooxybutyrate => 3-Amino-2-oxopropyl phosphate. 2-Amino-3-oxo-4-phosphonooxybutyrate <=> 3-Amino-2-oxopropyl phosphate + CO2 (R07406, EC 1.1.1.262). Catalysed by 4-hydroxythreonine-4-phosphate dehydrogenase: Entcl_3671.
(6) 3-Amino-2-oxopropyl phosphate => Pyridoxine phosphate. 3-Amino-2-oxopropyl phosphate + 1-Deoxy-D-xylulose 5-phosphate <=> Pyridoxine phosphate + Orthophosphate + 2 H2O (R05838, EC 2.6.99.2). Catalysed by pyridoxine 5-phosphate synthase: Entcl_1183.
(7) Pyridoxine phosphate => Pyridoxal phosphate. Pyridoxine phosphate + Oxygen <=> Hydrogen peroxide + Pyridoxal phosphate (R00278, EC 1.4.3.5). Catalysed by pyridoxamine 5'-phosphate oxidase: Entcl_2192.

De novo pyrimidine biosynthesis, glutamine (+ PRPP) => UMP (module M00051, complete in this genome)
(1) L-Glutamine => Carbamoyl phosphate. 2 ATP + L-Glutamine + HCO3- + H2O <=> 2 ADP + Orthophosphate + L-Glutamate + Carbamoyl phosphate (R00575, EC 6.3.5.5). Catalysed by carbamoyl-phosphate synthase large subunit: Entcl_3684; carbamoyl-phosphate synthase small subunit: Entcl_3685.
(2) Carbamoyl phosphate => N-Carbamoyl-L-aspartate. Carbamoyl phosphate + L-Aspartate <=> Orthophosphate + N-Carbamoyl-L-aspartate (R01397, EC 2.1.3.2). Catalysed by aspartate carbamoyltransferase catalytic subunit: Entcl_3905; aspartate carbamoyltransferase regulatory subunit: Entcl_3906.
(3) N-Carbamoyl-L-aspartate => (S)-Dihydroorotate. (S)-Dihydroorotate + H2O <=> N-Carbamoyl-L-aspartate (R01993, EC 3.5.2.3). Catalysed by dihydroorotase: Entcl_2729, Entcl_3923.
(4) (S)-Dihydroorotate => Orotate. (S)-Dihydroorotate + Quinone <=> Orotate + Hydroquinone (R01868, EC 1.3.5.2). Catalysed by dihydroorotate dehydrogenase: Entcl_2852.
(5) Orotate + 5-Phospho-alpha-D-ribose 1-diphosphate => Orotidine 5'-phosphate. Orotidine 5'-phosphate + Diphosphate <=> Orotate + 5-Phospho-alpha-D-ribose 1-diphosphate (R01870, EC 2.4.2.10). Catalysed by orotate phosphoribosyltransferase: Entcl_0106.
(6) Orotidine 5'-phosphate => UMP. Orotidine 5'-phosphate <=> UMP + CO2 (R00965, EC 4.1.1.23). Catalysed by orotidine-5'-phosphate decarboxylase: Entcl_2505.

Pyrimidine ribonucleotide biosynthesis, UMP => UDP/UTP,CDP/CTP (module M00052, complete in this genome)
(1) UMP <=> UDP. ATP + UMP <=> ADP + UDP (R00158, EC 2.7.4.22). Catalysed by uridylate kinase: Entcl_3566.
(2) UDP <=> UTP. ATP + UDP <=> ADP + UTP (R00156, EC 2.7.4.6). Catalysed by nucleoside-diphosphate kinase: Entcl_1231.
(3) UTP => CTP. ATP + UTP + Ammonia <=> ADP + Orthophosphate + CTP (R00571, EC 6.3.4.2). Catalysed by CTP synthase: Entcl_0934. Alternatively: ATP + UTP + L-Glutamine + H2O <=> ADP + Orthophosphate + CTP + L-Glutamate (R00573, EC 6.3.4.2). Catalysed by CTP synthase: Entcl_0934.
(4) CTP <=> CDP. ATP + CDP <=> ADP + CTP (R00570, EC 2.7.4.6). Catalysed by nucleoside-diphosphate kinase: Entcl_1231.

NAD biosynthesis, aspartate => quinolinate => NAD (module M00115, complete in this genome)
(1) L-Aspartate => Iminoaspartate. L-Aspartate + Oxygen <=> Iminoaspartate + Hydrogen peroxide (R00481, EC 1.4.3.16). Catalysed by L-aspartate oxidase: Entcl_1173.
(2) Iminoaspartate => Quinolinate. Quinolinate + 2 H2O + Orthophosphate <=> Iminoaspartate + Glycerone phosphate (R04292, EC 2.5.1.72). Catalysed by quinolinate synthase: Entcl_3078.
(3) Quinolinate => Nicotinate D-ribonucleotide. Nicotinate D-ribonucleotide + Diphosphate + CO2 <=> Quinolinate + 5-Phospho-alpha-D-ribose 1-diphosphate (R03348, EC 2.4.2.19). Catalysed by nicotinate-nucleotide pyrophosphorylase (carboxylating): Entcl_3619.
(4) Nicotinate D-ribonucleotide => Deamino-NAD+. ATP + Nicotinate D-ribonucleotide <=> Diphosphate + Deamino-NAD+ (R03005, EC 2.7.7.18). Catalysed by nicotinate-nucleotide adenylyltransferase: Entcl_3158.
(5) Deamino-NAD+ => NAD+. ATP + Deamino-NAD+ + Ammonia <=> AMP + Diphosphate + NAD+ (R00189, EC 6.3.1.5). Catalysed by NAD+ synthase: Entcl_2550.

Pantothenate biosynthesis, valine/L-aspartate => pantothenate (module M00119, complete in this genome)
(1) L-Valine <=> 3-Methyl-2-oxobutanoic acid. L-Valine + 2-Oxoglutarate <=> 3-Methyl-2-oxobutanoic acid + L-Glutamate (R01214, EC 2.6.1.42). Catalysed by branched-chain amino acid aminotransferase: Entcl_4267.
(2) 3-Methyl-2-oxobutanoic acid => 2-Dehydropantoate. 5,10-Methylenetetrahydrofolate + 3-Methyl-2-oxobutanoic acid + H2O <=> Tetrahydrofolate + 2-Dehydropantoate (R01226, EC 2.1.2.11). Catalysed by 3-methyl-2-oxobutanoate hydroxymethyltransferase: Entcl_3593.
(3) 2-Dehydropantoate => (R)-Pantoate. (R)-Pantoate + NADP+ <=> 2-Dehydropantoate + NADPH + H+ (R02472, EC 1.1.1.169). Catalysed by 2-dehydropantoate 2-reductase: Entcl_3388.
(4) New starting compound: L-Aspartate => beta-Alanine. L-Aspartate <=> beta-Alanine + CO2 (R00489, EC 4.1.1.11). Catalysed by aspartate 1-decarboxylase: Entcl_3595.
(5) (R)-Pantoate + beta-Alanine => Pantothenate. ATP + (R)-Pantoate + beta-Alanine <=> AMP + Diphosphate + Pantothenate (R02473, EC 6.3.2.1). Catalysed by pantoate--beta-alanine ligase: Entcl_3594.

Coenzyme A biosynthesis, pantothenate => CoA (module M00120, complete in this genome)
(1) Pantothenate => D-4'-Phosphopantothenate. ATP + Pantothenate <=> ADP + D-4'-Phosphopantothenate (R03018, EC 2.7.1.33). Catalysed by type I pantothenate kinase: Entcl_4185.
(2) D-4'-Phosphopantothenate => (R)-4'-Phosphopantothenoyl-L-cysteine. CTP + D-4'-Phosphopantothenate + L-Cysteine <=> CMP + Diphosphate + (R)-4'-Phosphopantothenoyl-L-cysteine (R04231, EC 6.3.2.5). Catalysed by phosphopantothenoylcysteine decarboxylase / phosphopantothenate---cysteine ligase: Entcl_0109.
(3) (R)-4'-Phosphopantothenoyl-L-cysteine => Pantetheine 4'-phosphate. (R)-4'-Phosphopantothenoyl-L-cysteine <=> Pantetheine 4'-phosphate + CO2 (R03269, EC 4.1.1.36). Catalysed by phosphopantothenoylcysteine decarboxylase / phosphopantothenate---cysteine ligase: Entcl_0109.
(4) Pantetheine 4'-phosphate => Dephospho-CoA. ATP + Pantetheine 4'-phosphate <=> Diphosphate + Dephospho-CoA (R03035, EC 2.7.7.3). Catalysed by pantetheine-phosphate adenylyltransferase: Entcl_0114.
(5) Dephospho-CoA => CoA. ATP + Dephospho-CoA <=> ADP + CoA (R00130, EC 2.7.1.24). Catalysed by dephospho-CoA kinase: Entcl_3624.

Biotin biosynthesis, pimeloyl-ACP/CoA => biotin (module M00123, complete in this genome)
(1) Pimeloyl-[acyl-carrier protein] => 8-Amino-7-oxononanoate. Pimeloyl-[acyl-carrier protein] + L-Alanine <=> 8-Amino-7-oxononanoate + Acyl-carrier protein + CO2 (R10124, EC 2.3.1.47). Catalysed by 8-amino-7-oxononanoate synthase: Entcl_3049.
(2) New starting compound: Pimeloyl-CoA => 8-Amino-7-oxononanoate. Pimeloyl-CoA + L-Alanine <=> 8-Amino-7-oxononanoate + CoA + CO2 (R03210, EC 2.3.1.47). Catalysed by 8-amino-7-oxononanoate synthase: Entcl_3049.
(3) 8-Amino-7-oxononanoate => 7,8-Diaminononanoate. S-Adenosyl-L-methionine + 8-Amino-7-oxononanoate <=> S-Adenosyl-4-methylthio-2-oxobutanoate + 7,8-Diaminononanoate (R03231, EC 2.6.1.62). Catalysed by adenosylmethionine---8-amino-7-oxononanoate aminotransferase: Entcl_3051.
(4) 7,8-Diaminononanoate => Dethiobiotin. ATP + 7,8-Diaminononanoate + CO2 <=> ADP + Orthophosphate + Dethiobiotin (R03182, EC 6.3.3.3). Catalysed by dethiobiotin synthetase: Entcl_2333, Entcl_3047.
(5) Dethiobiotin => Biotin. Dethiobiotin + Sulfur donor + 2 S-Adenosyl-L-methionine + 2 e- + 2 H+ <=> Biotin + 2 L-Methionine + 2 5'-Deoxyadenosine (R01078, EC 2.8.1.6). Catalysed by biotin synthase: Entcl_3050.

Adenine ribonucleotide biosynthesis, IMP => ADP,ATP (module M00049, complete in this genome)
(1) IMP => N6-(1,2-Dicarboxyethyl)-AMP. GTP + IMP + L-Aspartate <=> GDP + Orthophosphate + N6-(1,2-Dicarboxyethyl)-AMP (R01135, EC 6.3.4.4). Catalysed by adenylosuccinate synthase: Entcl_3981.
(2) N6-(1,2-Dicarboxyethyl)-AMP => AMP. N6-(1,2-Dicarboxyethyl)-AMP <=> Fumarate + AMP (R01083, EC 4.3.2.2). Catalysed by adenylosuccinate lyase: Entcl_2663.
(3) AMP => ADP. ATP + AMP <=> 2 ADP (R00127, EC 2.7.4.3). Catalysed by adenylate kinase: Entcl_3316.
(4) ADP => ATP. ATP + NDP <=> ADP + Nucleoside triphosphate (R00331, EC 2.7.4.6). Catalysed by nucleoside-diphosphate kinase: Entcl_1231.

Glutathione biosynthesis, glutamate => glutathione (module M00118, complete in this genome)
(1) L-Glutamate => gamma-L-Glutamyl-L-cysteine. ATP + L-Glutamate + L-Cysteine <=> ADP + Orthophosphate + gamma-L-Glutamyl-L-cysteine (R00894, EC 6.3.2.2). Catalysed by glutamate---cysteine ligase: Entcl_1035.
(2) gamma-L-Glutamyl-L-cysteine => Glutathione. ATP + gamma-L-Glutamyl-L-cysteine + Glycine <=> ADP + Orthophosphate + Glutathione (R00497, EC 6.3.2.3). Catalysed by glutathione synthase: Entcl_0809.

Lipoic acid biosynthesis, plants and bacteria, octanoyl-ACP => dihydrolipoyl-E2/H (module M00881, complete in this genome)
(1) Octanoyl-[acp] => [Lipoyl-carrier protein E2]-N6-octanoyl-L-lysine. Reaction R12427. No gene is listed for this step.
(2) [Lipoyl-carrier protein E2]-N6-octanoyl-L-lysine => Enzyme N6-(dihydrolipoyl)lysine. [Lipoyl-carrier protein E2]-N6-octanoyl-L-lysine + [Fe-S] cluster scaffold protein carrying a [4Fe-4S]2+ cluster + 2 S-Adenosyl-L-methionine + 2 Reduced [2Fe-2S] ferredoxin + 8 H+ <=> Enzyme N6-(dihydrolipoyl)lysine + [Fe-S] cluster scaffold protein + 2 Hydrogen sulfide + 4 Fe2+ + 2 L-Methionine + 2 5'-Deoxyadenosine + 2 Oxidized [2Fe-2S] ferredoxin (R12423, EC 2.8.1.8). Catalysed by lipoyl synthase: Entcl_3168.
(3) From the substrate of step 1: Octanoyl-[acp] => [Glycine cleavage system H]-N6-octanoyl-L-lysine. Reaction R12428. No gene is listed for this step.
(4) [Glycine cleavage system H]-N6-octanoyl-L-lysine => Dihydrolipoylprotein. [Glycine cleavage system H]-N6-octanoyl-L-lysine + [Fe-S] cluster scaffold protein carrying a [4Fe-4S]2+ cluster + 2 S-Adenosyl-L-methionine + 2 Reduced [2Fe-2S] ferredoxin + 8 H+ <=> Dihydrolipoylprotein + [Fe-S] cluster scaffold protein + 2 Hydrogen sulfide + 4 Fe2+ + 2 L-Methionine + 2 5'-Deoxyadenosine + 2 Oxidized [2Fe-2S] ferredoxin (R12424, EC 2.8.1.8). Catalysed by lipoyl synthase: Entcl_3168.

Cobalamin biosynthesis, anaerobic, uroporphyrinogen III => sirohydrochlorin => cobyrinate a,c-diamide (module M00924, partly present)
(1) Uroporphyrinogen III => Precorrin 2. Reaction R03194 (Entcl_0359, Entcl_0947, Entcl_1736, Entcl_4232), as in step 6 of module M00846.
(2) Precorrin 2 => Sirohydrochlorin. Reaction R03947 (Entcl_0359, Entcl_0947), as in step 7 of module M00846.
(3) Sirohydrochlorin => Cobalt-sirohydrochlorin. Sirohydrochlorin + Cobalt ion <=> Cobalt-sirohydrochlorin + 2 H+ (R05807, EC 4.99.1.3). Catalysed by sirohydrochlorin cobaltochelatase: Entcl_1772.
(4) Cobalt-sirohydrochlorin => Cobalt-factor III. Cobalt-sirohydrochlorin + S-Adenosyl-L-methionine <=> Cobalt-factor III + S-Adenosyl-L-homocysteine (R05808, EC 2.1.1.151). Catalysed by precorrin-2/cobalt-factor-2 C20-methyltransferase: Entcl_1773.
(5) Cobalt-factor III => Cobalt-precorrin 4. S-Adenosyl-L-methionine + Cobalt-factor III + Reduced acceptor <=> S-Adenosyl-L-homocysteine + Cobalt-precorrin 4 + Acceptor (R11580, EC 2.1.1.272). Catalysed by precorrin-3B C17-methyltransferase / cobalt-factor III methyltransferase: Entcl_1770.
(6) Cobalt-precorrin 4 => Cobalt-precorrin 5A. Cobalt-precorrin 4 + S-Adenosyl-L-methionine <=> Cobalt-precorrin 5A + S-Adenosyl-L-homocysteine (R05810, EC 2.1.1.271). Catalysed by precorrin-4/cobalt-precorrin-4 C11-methyltransferase: Entcl_1768.
(7) Cobalt-precorrin 5A => Cobalt-precorrin 5B. Cobalt-precorrin 5A + H2O <=> Cobalt-precorrin 5B + Acetaldehyde (R07772, EC 3.7.1.12). Catalysed by cobalt-precorrin 5A hydrolase: Entcl_1769.
(8) Cobalt-precorrin 5B => Cobalt-precorrin 6. Cobalt-precorrin 5B + S-Adenosyl-L-methionine <=> Cobalt-precorrin 6 + S-Adenosyl-L-homocysteine (R07773, EC 2.1.1.195). Catalysed by cobalt-precorrin-5B (C1)-methyltransferase: Entcl_1765.
(9) Cobalt-precorrin 6 => Cobalt-dihydro-precorrin 6. Cobalt-precorrin 6 + NADH + H+ <=> Cobalt-dihydro-precorrin 6 + NAD+ (R05812, EC 1.3.1.106). Catalysed by precorrin-6A/cobalt-precorrin-6A reductase: Entcl_1771.
(10) Cobalt-dihydro-precorrin 6 => Cobalt-precorrin 7. Cobalt-dihydro-precorrin 6 + S-Adenosyl-L-methionine <=> Cobalt-precorrin 7 + S-Adenosyl-L-homocysteine + CO2 (R07774, EC 2.1.1.196). Catalysed by cobalt-precorrin-6B (C15)-methyltransferase: Entcl_1767.
(11) Cobalt-precorrin 7 => Cobalt-precorrin 8. Cobalt-precorrin 7 + S-Adenosyl-L-methionine <=> Cobalt-precorrin 8 + S-Adenosyl-L-homocysteine (R07775, EC 2.1.1.289). Catalysed by cobalt-precorrin-7 (C5)-methyltransferase: Entcl_1766.
(12) Cobalt-precorrin 8 <=> Cobyrinate (R05814, EC 5.4.99.60). Catalysed by precorrin-8X/cobalt-precorrin-8 methylmutase: Entcl_1764.
(13) Cobyrinate => Cob(II)yrinate a,c diamide. Cobyrinate + 2 L-Glutamine + 2 ATP + 2 H2O <=> Cob(II)yrinate a,c diamide + 2 L-Glutamate + 2 ADP + 2 Orthophosphate (R05815, EC 6.3.5.11). Catalysed by cobyrinic acid a,c-diamide synthase: Entcl_1762.

Cobalamin biosynthesis, aerobic, uroporphyrinogen III => precorrin 2 => cobyrinate a,c-diamide (module M00925, partly present)
(1) Uroporphyrinogen III => Precorrin 2. Reaction R03194 (Entcl_0359, Entcl_0947, Entcl_1736, Entcl_4232), as in step 6 of module M00846.
(2) Precorrin 2 => Precorrin 3A. S-Adenosyl-L-methionine + Precorrin 2 <=> S-Adenosyl-L-homocysteine + Precorrin 3A + H+ (R03948, EC 2.1.1.130). Catalysed by precorrin-2/cobalt-factor-2 C20-methyltransferase: Entcl_1773.
(3) Precorrin 3A => Precorrin 3B. Reaction R05217. No gene is listed for this step.
(4) Precorrin 3B => Precorrin 4. S-Adenosyl-L-methionine + Precorrin 3B <=> S-Adenosyl-L-homocysteine + Precorrin 4 (R05180, EC 2.1.1.131). Catalysed by precorrin-3B C17-methyltransferase / cobalt-factor III methyltransferase: Entcl_1770.
(5) Precorrin 4 => Precorrin 5. S-Adenosyl-L-methionine + Precorrin 4 <=> S-Adenosyl-L-homocysteine + Precorrin 5 (R05181, EC 2.1.1.133). Catalysed by precorrin-4/cobalt-precorrin-4 C11-methyltransferase: Entcl_1768.
(6) Precorrin 5 => Precorrin 6X. Reaction R05219. No gene is listed for this step.
(7) Precorrin 6X => Precorrin 6Y. Precorrin 6Y + NADP+ <=> Precorrin 6X + NADPH + H+ (R05150, EC 1.3.1.54). Catalysed by precorrin-6A/cobalt-precorrin-6A reductase: Entcl_1771.
(8) Precorrin 6Y => Precorrin 8X. Reaction R05149. No gene is listed for this step.
(9) Precorrin 8X <=> Hydrogenobyrinate (R05177, EC 5.4.99.61). Catalysed by precorrin-8X/cobalt-precorrin-8 methylmutase: Entcl_1764.
(10) Hydrogenobyrinate => Hydrogenobyrinate a,c diamide. Hydrogenobyrinate + 2 L-Glutamine + 2 ATP + 2 H2O <=> Hydrogenobyrinate a,c diamide + 2 Orthophosphate + 2 L-Glutamate + 2 ADP (R05224, EC 6.3.5.9). Catalysed by cobyrinic acid a,c-diamide synthase: Entcl_1762.
(11) Hydrogenobyrinate a,c diamide => Cob(II)yrinate a,c diamide. Reaction R05227. No gene is listed for this step.

C1-unit interconversion, prokaryotes (module M00140, partly present)
(1) Tetrahydrofolate => 5,10-Methylenetetrahydrofolate. 5,10-Methylenetetrahydrofolate + Glycine + H2O <=> Tetrahydrofolate + L-Serine (R00945, EC 2.1.2.1). Catalysed by glycine hydroxymethyltransferase: Entcl_1200.
(2) 5,10-Methylenetetrahydrofolate <=> 5,10-Methenyltetrahydrofolate. 5,10-Methylenetetrahydrofolate + NADP+ <=> 5,10-Methenyltetrahydrofolate + NADPH (R01220, EC 1.5.1.5). Catalysed by methylenetetrahydrofolate dehydrogenase (NADP+) / methenyltetrahydrofolate cyclohydrolase: Entcl_3285.
(3) 5,10-Methenyltetrahydrofolate <=> 10-Formyltetrahydrofolate. 5,10-Methenyltetrahydrofolate + H2O <=> 10-Formyltetrahydrofolate + H+ (R01655, EC 3.5.4.9). Catalysed by methylenetetrahydrofolate dehydrogenase (NADP+) / methenyltetrahydrofolate cyclohydrolase: Entcl_3285.
(4) 10-Formyltetrahydrofolate => Tetrahydrofolate. Reaction R00943. No gene is listed for this step.

Molybdenum cofactor biosynthesis, GTP => molybdenum cofactor (module M00880, partly present)
(1) GTP => (8S)-3',8-Cyclo-7,8-dihydroguanosine 5'-triphosphate. Reaction R09394. No gene is listed for this step.
(2) (8S)-3',8-Cyclo-7,8-dihydroguanosine 5'-triphosphate => Precursor Z. Reaction R11372. No gene is listed for this step.
(3) Precursor Z => Molybdopterin. Precursor Z + 2 Thiocarboxy-[sulfur-carrier protein] <=> Molybdopterin + 2 Sulfur-carrier protein (R09395, EC 2.8.1.12). Catalysed by molybdopterin synthase catalytic subunit: Entcl_3036.
(4) Molybdopterin => Adenylated molybdopterin. ATP + Molybdopterin <=> Diphosphate + Adenylated molybdopterin (R09726, EC 2.7.7.75). Catalysed by molybdopterin adenylyltransferase: Entcl_3709.
(5) Adenylated molybdopterin => Molybdoenzyme molybdenum cofactor. Adenylated molybdopterin + Molybdate <=> Molybdoenzyme molybdenum cofactor + AMP + H2O (R09735, EC 2.10.1.1). Catalysed by molybdopterin molybdotransferase: Entcl_2989.

Further reactions
  Coproporphyrin III => Fe-coproporphyrin III. Fe-coproporphyrin III + 2 H+ <=> Coproporphyrin III + Fe2+ (R11329, EC 4.99.1.9). Catalysed by protoporphyrin/coproporphyrin ferrochelatase: Entcl_3315.
  D-Fructose 6-phosphate => D-Mannose 6-phosphate. D-Mannose 6-phosphate <=> D-Fructose 6-phosphate (R00772, EC 5.3.1.8). Catalysed by mannose-6-phosphate isomerase: Entcl_2212.
  D-Glucose 1-phosphate => UDP-glucose. UTP + D-Glucose 1-phosphate <=> Diphosphate + UDP-glucose (R00289, EC 2.7.7.9). Catalysed by UTP--glucose-1-phosphate uridylyltransferase: Entcl_1648, Entcl_2069.
  UDP-glucose => UDP-glucuronate. UDP-glucose + H2O + 2 NAD+ <=> UDP-glucuronate + 2 NADH + 2 H+ (R00286, EC 1.1.1.22). Catalysed by UDPglucose 6-dehydrogenase: Entcl_1665.
  L-Gulonate => L-Gulono-1,4-lactone. L-Gulono-1,4-lactone + H2O <=> L-Gulonate (R02933, EC 3.1.1.17). Catalysed by gluconolactonase: Entcl_0164.
  3-Aminopropanal => beta-Alanine. 3-Aminopropanal + NAD+ + H2O <=> beta-Alanine + NADH + H+ (R00904, EC 1.2.1.3). Catalysed by aldehyde dehydrogenase (NAD+): Entcl_0755.
  8-Amino-7-(carboxyamino)nonanoate => Dethiobiotin. 8-Amino-7-(carboxyamino)nonanoate + ATP <=> Dethiobiotin + ADP + Orthophosphate (R12934, EC 6.3.3.3). Catalysed by dethiobiotin synthetase: Entcl_2333, Entcl_3047.
  Chorismate => 4-Amino-4-deoxychorismate. Chorismate + L-Glutamine <=> 4-Amino-4-deoxychorismate + L-Glutamate (R01716, EC 2.6.1.85). Catalysed by para-aminobenzoate synthetase component II: Entcl_0367; para-aminobenzoate synthetase component I: Entcl_1981.
  4-Amino-4-deoxychorismate => 4-Aminobenzoate. 4-Amino-4-deoxychorismate <=> 4-Aminobenzoate + Pyruvate (R05553, EC 4.1.3.38). Catalysed by 4-amino-4-deoxychorismate lyase: Entcl_2697.
  Phylloquinone => Phylloquinol. Phylloquinone + NADH + H+ <=> Phylloquinol + NAD+ (R03816, EC 1.6.5.2). Catalysed by NAD(P)H dehydrogenase (quinone): Entcl_3821; NAD(P)H dehydrogenase (quinone): Entcl_2769; NAD(P)H dehydrogenase (quinone): Entcl_3953.
  Heme => Heme O. Heme + H2O + trans,trans-Farnesyl diphosphate <=> Heme O + Diphosphate (R07411, EC 2.5.1.141). Catalysed by heme o synthase: Entcl_3377.
  GTP => 7,8-Dihydroneopterin 3'-triphosphate. GTP + H2O <=> 7,8-Dihydroneopterin 3'-triphosphate + Formate (R00424, EC 3.5.4.16). Catalysed by GTP cyclohydrolase IA: Entcl_1549.
  7,8-Dihydroneopterin 3'-triphosphate => 6-Pyruvoyltetrahydropterin. 7,8-Dihydroneopterin 3'-triphosphate <=> 6-Pyruvoyltetrahydropterin + Triphosphate (R04286, EC 4.2.3.12). Catalysed by 6-pyruvoyltetrahydropterin/6-carboxytetrahydropterin synthase: Entcl_0941, Entcl_3865.
  4-Methyl-5-(2-phosphooxyethyl)thiazole + 4-Amino-5-hydroxymethyl-2-methylpyrimidine diphosphate => Thiamin monophosphate. 4-Amino-5-hydroxymethyl-2-methylpyrimidine diphosphate + 4-Methyl-5-(2-phosphooxyethyl)thiazole <=> Diphosphate + Thiamin monophosphate (R03223, EC 2.5.1.3). Catalysed by thiamine-phosphate pyrophosphorylase: Entcl_4166.
  Menaquinone => Menaquinol. Menaquinone + H+ + NADH <=> Menaquinol + NAD+ (R02964, EC 1.6.5.2). Catalysed by NAD(P)H dehydrogenase (quinone): Entcl_3821; NAD(P)H dehydrogenase (quinone): Entcl_2769; NAD(P)H dehydrogenase (quinone): Entcl_3953.
  NAD+ => NADP+. ATP + NAD+ <=> ADP + NADP+ (R00104, EC 2.7.1.23). Catalysed by NAD+ kinase: Entcl_1107.
  6-Hydroxymethyl-7,8-dihydropterin diphosphate => N-[(7,8-Dihydropterin-6-yl)methyl]-4-(beta-D-ribofuranosyl)aniline 5'-phosphate. 6-Hydroxymethyl-7,8-dihydropterin diphosphate + 4-(beta-D-Ribofuranosyl)aniline 5'-phosphate <=> N-[(7,8-Dihydropterin-6-yl)methyl]-4-(beta-D-ribofuranosyl)aniline 5'-phosphate + Diphosphate (R10339, EC 2.5.1.105). Catalysed by 7,8-dihydropterin-6-yl-methyl-4-(beta-D-ribofuranosyl)aminobenzene 5'-phosphate synthase: Entcl_2253.
  Dihydrofolate <=> Folate. Dihydrofolate + NAD+ <=> Folate + NADH + H+ (R02235, EC 1.5.1.3). Catalysed by dihydrofolate reductase: Entcl_3675.
  Folate => Tetrahydrofolate. Tetrahydrofolate + 2 NAD+ <=> Folate + 2 NADH + 2 H+ (R00937, EC 1.5.1.3). Catalysed by dihydrofolate reductase: Entcl_3675.
  Tetrahydrofolate <=> THF-L-glutamate. ATP + Tetrahydrofolate + L-Glutamate <=> ADP + Orthophosphate + THF-L-glutamate (R00942, EC 6.3.2.17). Catalysed by dihydrofolate synthase / folylpolyglutamate synthase: Entcl_1410.
  Folate => Tetrahydrofolate. Tetrahydrofolate + 2 NADP+ <=> Folate + 2 NADPH + 2 H+ (R00940, EC 1.5.1.3). Catalysed by dihydrofolate reductase: Entcl_3675.
  Dihydrofolate <=> Folate. Dihydrofolate + NADP+ <=> Folate + NADPH + H+ (R02236, EC 1.5.1.3). Catalysed by dihydrofolate reductase: Entcl_3675.
  UDP-glucuronate <=> UDP-D-galacturonate (R01385, EC 5.1.3.6). Catalysed by UDP-glucuronate 4-epimerase: Entcl_1666.
  4-Amino-5-hydroxymethyl-2-methylpyrimidine => 4-Amino-2-methyl-5-(phosphooxymethyl)pyrimidine. ATP + 4-Amino-5-hydroxymethyl-2-methylpyrimidine <=> ADP + 4-Amino-2-methyl-5-(phosphooxymethyl)pyrimidine (R03471, EC 2.7.1.49). Catalysed by hydroxymethylpyrimidine/phosphomethylpyrimidine kinase: Entcl_1596.
  5-(2-Hydroxyethyl)-4-methylthiazole => 4-Methyl-5-(2-phosphooxyethyl)thiazole. ATP + 5-(2-Hydroxyethyl)-4-methylthiazole <=> ADP + 4-Methyl-5-(2-phosphooxyethyl)thiazole (R04448, EC 2.7.1.50). Catalysed by hydroxyethylthiazole kinase: Entcl_1595.
  Enzyme N6-(dihydrolipoyl)lysine <=> Enzyme N6-(lipoyl)lysine. Enzyme N6-(dihydrolipoyl)lysine + NAD+ <=> Enzyme N6-(lipoyl)lysine + NADH + H+ (R07618, EC 1.8.1.4). Catalysed by dihydrolipoyl dehydrogenase: Entcl_3612.
  Pyridoxal <=> Pyridoxal phosphate. ATP + Pyridoxal <=> ADP + Pyridoxal phosphate (R00174, EC 2.7.1.35). Catalysed by pyridoxine kinase: Entcl_1336, Entcl_2194.
  L-Methionine => S-Adenosyl-L-methionine. Orthophosphate + Diphosphate + S-Adenosyl-L-methionine <=> ATP + L-Methionine + H2O (R00177, EC 2.5.1.6). Catalysed by S-adenosylmethionine synthetase: Entcl_0814.
  Nicotinamide => Nicotinate. Nicotinamide + H2O <=> Nicotinate + Ammonia (R01268, EC 3.5.1.19). Catalysed by nicotinamidase/pyrazinamidase: Entcl_2612.
  Nicotinate => Nicotinate D-ribonucleotide. Nicotinate D-ribonucleotide + Diphosphate + ADP + Orthophosphate <=> Nicotinate + 5-Phospho-alpha-D-ribose 1-diphosphate + ATP + H2O + H+ (R01724, EC 6.3.4.21). Catalysed by nicotinate phosphoribosyltransferase: Entcl_2854.
  Cob(I)alamin => Cobamide coenzyme. ATP + Cob(I)alamin <=> Triphosphate + Cobamide coenzyme (R01492, EC 2.5.1.154, 2.5.1.17). Catalysed by ethanolamine utilization cobalamin adenosyltransferase: Entcl_1308; cob(I)alamin adenosyltransferase: Entcl_1726, Entcl_2519.
  Pyridoxine <=> Pyridoxine phosphate. ATP + Pyridoxine <=> ADP + Pyridoxine phosphate (R01909, EC 2.7.1.35). Catalysed by pyridoxine kinase: Entcl_1336, Entcl_2194.
  L-Cysteine => [Enzyme]-S-sulfanylcysteine. [Enzyme]-cysteine + L-Cysteine <=> [Enzyme]-S-sulfanylcysteine + L-Alanine (R07460, EC 2.8.1.7). Catalysed by cysteine desulfurase: Entcl_1219.
  Octanoic acid => [Lipoyl-carrier protein E2]-N6-octanoyl-L-lysine. ATP + Octanoic acid + Lipoyl-carrier protein E2 <=> [Lipoyl-carrier protein E2]-N6-octanoyl-L-lysine + AMP + Diphosphate (R12429, EC 6.3.1.20). Catalysed by lipoate---protein ligase: Entcl_3747.
  7,8-Dihydrobiopterin => Tetrahydrobiopterin. Tetrahydrobiopterin + NADP+ <=> 7,8-Dihydrobiopterin + NADPH + H+ (R11765, EC 1.5.1.3). Catalysed by dihydrofolate reductase: Entcl_3675.
  THF-polyglutamate <=> THF-polyglutamate. ATP + THF-polyglutamate(n) + L-Glutamate <=> ADP + Orthophosphate + THF-polyglutamate(n+1) (R04241, EC 6.3.2.17). Catalysed by dihydrofolate synthase / folylpolyglutamate synthase: Entcl_1410.

Other genes on the map
  Entcl_0543: Sterol-binding domain protein [K24843]

Modules complete in this genome
  Riboflavin biosynthesis, plants and bacteria, GTP => riboflavin/FMN/FAD (M00125)
  Tetrahydrofolate biosynthesis, GTP => THF (M00126)
  Thiamine biosynthesis, prokaryotes, AIR (+ DXP/tyrosine) => TMP/TPP (M00127)
  Adenine ribonucleotide biosynthesis, IMP => ADP,ATP (M00049)
  De novo pyrimidine biosynthesis, glutamine (+ PRPP) => UMP (M00051)
  Pyrimidine ribonucleotide biosynthesis, UMP => UDP/UTP,CDP/CTP (M00052)
  NAD biosynthesis, aspartate => quinolinate => NAD (M00115)
  Menaquinone biosynthesis, chorismate (+ polyprenyl-PP) => menaquinol (M00116)
  Ubiquinone biosynthesis, prokaryotes, chorismate (+ polyprenyl-PP) => ubiquinol (M00117)
  Glutathione biosynthesis, glutamate => glutathione (M00118)
  Pantothenate biosynthesis, valine/L-aspartate => pantothenate (M00119)
  Coenzyme A biosynthesis, pantothenate => CoA (M00120)
  Heme biosynthesis, plants and bacteria, glutamate => heme (M00121)
  Cobalamin biosynthesis, cobyrinate a,c-diamide => cobalamin (M00122)
  Biotin biosynthesis, pimeloyl-ACP/CoA => biotin (M00123)
  Pyridoxal phosphate biosynthesis, erythrose-4P => pyridoxal-P (M00124)
  Pimeloyl-ACP biosynthesis, BioC-BioH pathway, malonyl-ACP => pimeloyl-ACP (M00572)
  Siroheme biosynthesis, glutamyl-tRNA => siroheme (M00846)
  Lipoic acid biosynthesis, plants and bacteria, octanoyl-ACP => dihydrolipoyl-E2/H (M00881)
  Ubiquinone biosynthesis, O2-independent, prokaryotes, chorismate (+ polyprenyl-PP) => ubiquinol (M00989)
